AzL2_transposed_filled_constrained (YahyaFarooqi/AntiGEM): Cell Envelope Biosynthesis
Organism: Bacillus subtilis subsp. subtilis str. 168
17 reactions and 18 genes.
The model file names no subsystems; reactions are grouped by the subsystem or pathway that their identifiers have in BiGG, VMH, KEGG or MetaCyc, so a group may be only a fragment of its pathway.

- 2 D-Alanine + ATP -> ADP + D-Alanyl-D-alanine + H+ + Phosphate in the cytosol. D-alanine-D-alanine ligase (reversible) (EC 6.3.2.4), encoded by ddlA.
- D-Alanyl-D-alanine + ATP + UDP-N-acetylmuramoyl-L-alanyl-D-gamma-glutamyl-meso-2,6-diaminopimelate -> ADP + H+ + Phosphate + UDP-N-acetylmuramoyl-L-alanyl-D-glutamyl-meso-2,6-diaminopimeloyl-D-alanyl-D-alanine in the cytosol. UDP-N-acetylmuramoyl-L-alanyl-D-glutamyl-meso-2,6-diaminopimeloyl-D-alanyl-D-alanine synthetase (EC 6.3.2.10), encoded by murF.
- Undecaprenyl phosphate + UDP-N-acetylmuramoyl-L-alanyl-D-glutamyl-meso-2,6-diaminopimeloyl-D-alanyl-D-alanine -> Undecaprenyl-diphospho-N-acetylmuramoyl-L-alanyl-D-glutamyl-meso-2,6-diaminopimeloyl-D-alanyl-D-alanine + UMP in the cytosol. Phospho-N-acetylmuramoyl-pentapeptide-transferase (meso-2,6-diaminopimelate) (EC 2.7.8.13), encoded by mraY.
- UDP-N-acetyl-D-glucosamine + Undecaprenyl-diphospho-N-acetylmuramoyl-L-alanyl-D-glutamyl-meso-2,6-diaminopimeloyl-D-alanyl-D-alanine -> H+ + Undecaprenyl-diphospho-N-acetylmuramoyl-(N-acetylglucosamine)-L-ala-D-glu-meso-2,6-diaminopimeloyl-D-ala-D-ala + UDP in the cytosol. UDP-N-acetylglucosamine-N-acetylmuramyl-(pentapeptide)pyrophosphoryl-undecaprenol N-acetylglucosamine transferase (EC 2.4.1.227), encoded by murG.
- D-Glucose 1-phosphate + H+ + UTP -> Diphosphate + UDPglucose in the cytosol. UTP-glucose-1-phosphate uridylyltransferase (irreversible) (EC 2.7.7.9, 2.7.7.64), encoded by gtaB.
- D-Fructose 6-phosphate + L-Glutamine -> D-Glucosamine 6-phosphate + L-Glutamate in the cytosol. Glutamine-fructose-6-phosphate transaminase (EC 2.6.1.16), encoded by glmS.
- D-Glucosamine 6-phosphate -> D-Glucosamine 1-phosphate in the cytosol. Phosphoglucosamine mutase (EC 5.4.2.10), encoded by glmM.
- Acetyl-CoA + D-Glucosamine 1-phosphate -> N-Acetyl-D-glucosamine 1-phosphate + CoA + H+ in the cytosol. Glucosamine-1-phosphate N-acetyltransferase (EC 2.3.1.4, 2.3.1.157), encoded by glmU.
- N-Acetyl-D-glucosamine 1-phosphate + H+ + UTP -> Diphosphate + UDP-N-acetyl-D-glucosamine in the cytosol. UDP-N-acetylglucosamine diphosphorylase (EC 2.7.7.23), encoded by glmU.
- UDP-N-acetyl-D-glucosamine -> UDP-N-acetyl-D-mannosamine in the cytosol. UDP-N-acetylglucosamine 2-epimerase (EC 5.1.3.14), encoded by mnaA.
- Phosphoenolpyruvate + UDP-N-acetyl-D-glucosamine -> Phosphate + UDP-N-acetyl-3-O-(1-carboxyvinyl)-D-glucosamine in the cytosol. UDP-N-acetylglucosamine 1-carboxyvinyltransferase (EC 2.5.1.7), encoded by murAA or murAB.
- H+ + NADPH + UDP-N-acetyl-3-O-(1-carboxyvinyl)-D-glucosamine -> NADP+ + UDP-N-acetylmuramate in the cytosol. UDP-N-acetylenolpyruvoylglucosamine reductase (EC 1.3.1.98), encoded by murB.
- L-Alanine + ATP + UDP-N-acetylmuramate -> ADP + H+ + Phosphate + UDP-N-acetylmuramoyl-L-alanine in the cytosol. UDP-N-acetylmuramoyl-L-alanine synthetase (EC 6.3.2.8), encoded by murC.
- ATP + D-Glutamate + UDP-N-acetylmuramoyl-L-alanine -> ADP + H+ + Phosphate + UDP-N-acetylmuramoyl-L-alanyl-D-glutamate in the cytosol. UDP-N-acetylmuramoyl-L-alanyl-D-glutamate synthetase (EC 6.3.2.9), encoded by murD.
- Meso-2,6-Diaminoheptanedioate + ATP + UDP-N-acetylmuramoyl-L-alanyl-D-glutamate -> ADP + H+ + Phosphate + UDP-N-acetylmuramoyl-L-alanyl-D-gamma-glutamyl-meso-2,6-diaminopimelate in the cytosol. UDP-N-acetylmuramoyl-L-alanyl-D-glutamyl-meso-2,6-diaminopimelate synthetase (EC 6.3.2.13), encoded by murE.
- L-Glutamate -> D-Glutamate in the cytosol. Glutamate racemase (EC 5.1.1.3), encoded by murI or rcmE.
- H2O + Undecaprenyl diphosphate -> H+ + Phosphate + Undecaprenyl phosphate in the cytosol. Undecaprenyl-diphosphatase, encoded by uppP.